Organism: Escherichia coli (strain ATCC 55124 / KO11)
Category: Metabolite Pathway / Metabolic

Description:
Palmitate is synthesized by stepwise condensation of C2 units to a growing acyl chain. Each elongation cycle results in the addition of two carbons to the acyl chain, and consists of four separate reactions. The pathway starts with acetyl-CoA interacting with hydrogen carbonate through an ATP driven acetyl-CoA carboxylase resulting in a phosphate, an ADP , a hydrogen ion and a malonyl-CoA. The latter compound interacts with a holo-[acp] through a malonyl-CoA-ACP transacylase resulting in a CoA and a malonyl-[acp]. This compound interacts with hydrogen ion, acetyl-CoA through a KASIII resulting in a CoA, carbon dioxide and an acetoacetyl-[acp]. The latter compound interacts with a hydrogen ion through a NADPH driven 3-oxoacyl-[acyl-carrier-protein] reductase resulting in an NADP and a (R) 3-Hydroxybutanoyl-[acp](1). This compound is then dehydrated by a 3-hydroxyacyl-[acyl-carrier-protein] dehydratase resulting in the release of water and a crotonyl-[acp](2). The crotonyl-[acp] interacts with a hydrogen ion through a NADH enoyl-[acyl-carrier-protein] reductase(NAD) resulting in NAD and a butyryl-[acp](3). The butyryl-[acp] interacts with a hydrogen ion, a malonyl-[acp] through a KASI resulting in a holo-[acp],carbon dioxide and a 3-oxo-hexanoyl-[acp](4). The 3-oxo-hexanoyl-[acp] interacts with a hydrogen ion through a NADPH driven 3-oxoacyl-[acyl-carrier-protein] reductase resulting in an NADP and a (R) 3-Hydroxyhexanoyl-[acp](1). This compound is then dehydrated by a 3-hydroxyacyl-[acyl-carrier-protein] dehydratase resulting in the release of water and a trans hex-2-enoyl-[acp](2). The trans hex-2-enoyl-[acp] interacts with a hydrogen ion through a NADH enoyl-[acyl-carrier-protein] reductase(NAD) resulting in NAD and a hexanoyl-[acp](3). The hexanoyl-[acp] interacts with a hydrogen ion, a malonyl-[acp] through a KASI resulting in a holo-[acp],carbon dioxide and a 3-oxo-octanoyl-[acp](4). The 3-oxo-octanoyl-[acp] interacts with a hydrogen ion through a NADPH driven 3-oxoacyl-[acyl-carrier-protein] reductase resulting in an NADP and a (R) 3-Hydroxyoctanoyl-[acp](1). This compound is then dehydrated by a 3-hydroxyacyl-[acyl-carrier-protein] dehydratase resulting in the release of water and a trans oct-2-enoyl-[acp](2). The trans oct-2-enoyl-[acp] interacts with a hydrogen ion through a NADH enoyl-[acyl-carrier-protein] reductase(NAD) resulting in NAD and a octanoyl-[acp](3). The octanoyl-[acp] interacts with a hydrogen ion, a malonyl-[acp] through a KASI resulting in a holo-[acp],carbon dioxide and a 3-oxo-decanoyl-[acp](4). The 3-oxo-decanoyl-[acp] interacts with a hydrogen ion through a NADPH driven 3-oxoacyl-[acyl-carrier-protein] reductase resulting in an NADP and a (R) 3-Hydroxydecanoyl-[acp](1). This compound is then dehydrated by a 3-hydroxyacyl-[acyl-carrier-protein] dehydratase resulting in the release of water and a trans-delta2-decenoyl-[acp](2). The a trans-delta2-decenoyl-[acp] interacts with a hydrogen ion through a NADH enoyl-[acyl-carrier-protein] reductase(NAD) resulting in NAD and a decanoyl-[acp](3). The decanoyl-[acp] interacts with a malonyl-[acp] through a KASI resulting in a holo-[acp],carbon dioxide and a 3-oxo-dodecanoyl-[acp](4). The 3-oxo-dodecanoyl-[acp ]interacts with a hydrogen ion through a NADPH driven 3-oxoacyl-[acyl-carrier-protein] reductase resulting in an NADP and a (R) 3-Hydroxydodecanoyl-[acp](1). This compound is then dehydrated by a 3-hydroxyacyl-[acyl-carrier-protein] dehydratase resulting in the release of water and a trans dodec-2-enoyl-[acp](2). The trans dodec-2-enoyl-[acp] interacts with a hydrogen ion through a NADH enoyl-[acyl-carrier-protein] reductase(NAD) resulting in NAD and a dodecanoyl-[acp](3). This compound can either react with water spontaneously resulting in a hydrogen ion, a holo-[acp] and a dodecanoic acid or it interacts with a hydrogen ion, a malonyl-[acp] through a KASI resulting in a holo-[acp],carbon dioxide and a 3-oxo-myristoyl-[acp](4). The 3-oxo-myristoyl-[acp] interacts with a hydrogen ion through a NADPH driven 3-oxoacyl-[acyl-carrier-protein] reductase resulting in an NADP and a (3R) 3-Hydroxymyristoyl-[acp](1). This compound is then dehydrated by a 3-hydroxyacyl-[acyl-carrier-protein] dehydratase resulting in the release of water and a trans tetradec-2-enoyl-[acp](2). This compound interacts with a hydrogen ion, through a NADH-driven KASI resulting in a NAD and a myristoyl-[acp]. Myristoyl-[acp] with a hydrogen ion, a malonyl-[acp] through a KASI resulting in a holo-[acp],carbon dioxide and a 3-oxo-palmitoyl-[acp](4). The 3-oxo-palmitoyl-[acp] interacts with a hydrogen ion through a NADPH driven 3-oxoacyl-[acyl-carrier-protein] reductase resulting in an NADP and a (3R) 3-Hydroxypalmitoyl-[acp](1). This compound is then dehydrated by a 3-hydroxyacyl-[acyl-carrier-protein] dehydratase resulting in the release of water and a trans hexadecenoyl-[acp](2). The trans hexadecenoyl-[acp] interacts with a hydrogen ion through a NADH enoyl-[acyl-carrier-protein] reductase(NAD) resulting in NAD and a palmitoyl-[acp](3). Palmitoyl then reacts with water spontaneously resulting in a hydrogen ion, a holo-[acp] and palmitic acid. No integral membrane protein required for long chain fatty acid uptake has been identified in E. coli. The transport of long chain fatty acids across the cytoplasmic membrane is dependent on fatty acyl-CoA synthetase. An energised membrane is necessary for fatty acid transport and it has been suggested that uncharged fatty acids flip across the inner membrane by diffusion.

References:
PMID 1355089, PMID 9339543, PMID 9278503, PMID 3040739

Pathway: Palmitate Biosynthesis (SMP0392685)